SRR9205974.asm1 (Gibbons-Lab/2021_microbiome_course_data): Metabolite Repair
Organism: an organism or community that the file does not name
8 reactions and 2 genes.
The model file names no subsystems; reactions are grouped by the subsystem or pathway that their identifiers have in BiGG, VMH, KEGG or MetaCyc, so a group may be only a fragment of its pathway.

1. NADH hydratase
   H2O + NADH -> (R)-NADHX  (cytosol)
   Genes: k141_563_91 (can also be spontaneous)

2. NADHX epimerase
   Adenosine 5'-(3-{5-[(2S)-5-carbamoyl-2-hydroxy-3,4-dihydropyridin-1-yl]-5-deoxy-?-D-ribofuranosyl} dihydrogen diphosphate) <-> (R)-NADHX  (cytosol)
   Genes: k141_1438_63

3. NADH hydratase
   H2O + NADH -> Adenosine 5'-(3-{5-[(2S)-5-carbamoyl-2-hydroxy-3,4-dihydropyridin-1-yl]-5-deoxy-?-D-ribofuranosyl} dihydrogen diphosphate)  (cytosol)
   Genes: k141_563_91 (can also be spontaneous)

4. NADHX dehydratase
   ADP + Adenosine 5'-(3-{5-[(2S)-5-carbamoyl-2-hydroxy-3,4-dihydropyridin-1-yl]-5-deoxy-?-D-ribofuranosyl} dihydrogen diphosphate) -> AMP + H+ + NADH + Phosphate  (cytosol)
   Genes: k141_1438_63

5. NADPH hydratase
   H2O + NADPH -> (R)-NADPHX  (cytosol)
   Genes: k141_563_91 (can also be spontaneous)

6. NADPHX epimerase
   (R)-NADPHX <-> (S)-NADPHX  (cytosol)
   Genes: k141_1438_63

7. NADPHX dehydratase
   ADP + (S)-NADPHX -> AMP + H+ + NADPH + Phosphate  (cytosol)
   Genes: k141_1438_63

8. NADPH hydratase
   H2O + NADPH -> (S)-NADPHX  (cytosol)
   Genes: k141_563_91 (can also be spontaneous)

Genes: k141_563_91, k141_1438_63